Escherichia coli str. K-12 substr. MG1655 merged with RP_model_1_1 (brsynth/rptools): Intracellular demand
Organism: Escherichia coli K-12
10 reactions.
The model file names no subsystems; reactions are grouped by the subsystem or pathway that their identifiers have in BiGG, VMH, KEGG or MetaCyc, so a group may be only a fragment of its pathway.

Boundary reactions, cytoplasm, leaves the system: p-hydroxybenzyl alcohol; 5-deoxy-D-ribose; aminoacetaldehyde; oxamate; 4-hydroxy-5-methyl-3-furanone.
Boundary reactions, extracellular region, leaves the system: formaldehyde; 2-oxoglutarate; formate; succinate; nitric oxide.